One subsystem of Path2Models BMID000000142053, a genome-scale metabolic model of Edwardsiella tarda (strain FL6-60): 3 reactions and 3 genes.
The model assigns no subsystems; reactions are grouped by the KEGG pathway of their KEGG reaction, so a group may be only a fragment of its pathway. Arrows are two-way because the pipeline did not curate directions.

- CoA + acetoacetyl-CoA(4-) <-> 2 acetyl-CoA(4-) in the intracellular. Acetyl-CoA:acetyl-CoA C-acetyltransferase (EC 2.3.1.16, 2.3.1.9), encoded by ETAF_1823. KEGG R00238.
- 2 H(+) + 2-oxoadipate(2-) + Enzyme N6-(lipoyl)lysine <-> CO(2) + [Dihydrolipoyllysine-residue succinyltransferase] S-glutaryldihydrolipoyllysine in the intracellular. 2-Oxoadipate:lipoamde 2-oxidoreductase(decarboxylating and acceptor-succinylating) (EC 1.2.4.2), encoded by ETAF_2325. KEGG R01940.
- dihydrolipoylprotein + glutaryl-CoA(5-) <-> CoA + [Dihydrolipoyllysine-residue succinyltransferase] S-glutaryldihydrolipoyllysine in the intracellular. Glutaryl-CoA:dihydrolipoamide S-succinyltransferase (EC 2.3.1.61), encoded by ETAF_2324. KEGG R02571.

Genes: ETAF_1823, ETAF_2325, ETAF_2324

Subsystem: Lysine degradation